One subsystem of Leptolyngbya_sp.O-77 (paromita98/RECONSTRUCTION-OF-GENOME-SCALE-METABOLIC-MODEL), a genome-scale metabolic model of an organism or community that the file does not name: 3 reactions and 4 genes.

1. 3-oxoadipate:NAD+ oxidoreductase, EC 1.3.1.32
   H+ + NADH + Maleylacetate → NAD + 3-Oxoadipate  (cytosol)
   Genes: NZ_AP017367_1_1610147_1608759 or NZ_AP017367_1_3377045_3378466 or NZ_AP017367_1_3406301_3404772 or NZ_AP017367_1_834829_833447

2. 3-oxoadipate:NADP+ oxidoreductase, EC 1.3.1.32
   H+ + NADPH + Maleylacetate → NADP + 3-Oxoadipate  (cytosol)
   Genes: NZ_AP017367_1_1610147_1608759 or NZ_AP017367_1_3377045_3378466 or NZ_AP017367_1_3406301_3404772 or NZ_AP017367_1_834829_833447

3. maleylacetate reductase, EC 1.3.1.32
   H+ + NADH + 5-Methylmaleylacetate → NAD + 2-Methyl-3-oxoadipate  (cytosol)
   Genes: NZ_AP017367_1_1610147_1608759 or NZ_AP017367_1_3377045_3378466 or NZ_AP017367_1_3406301_3404772 or NZ_AP017367_1_834829_833447

Genes: NZ_AP017367_1_1610147_1608759, NZ_AP017367_1_3377045_3378466, NZ_AP017367_1_3406301_3404772, NZ_AP017367_1_834829_833447

Subsystem: 4-nitrophenol degradation II